Pseudomonas putida KT2440 (brsynth/rptools): metacyc:flavin biosynthesis II (archaea)
Organism: Pseudomonas putida KT2440
3 reactions and 3 genes.

1. R304892D8, EC 3.1.3.-, 3.1.3.104
   5-amino-6-(5-phospho-D-ribitylamino)uracil + H2O -> 5-amino-6-(D-ribitylamino)uracil + phosphate  (cytoplasm)
   Genes: ACEK_PSEPK

2. RAFD42FFA, EC 2.5.1.9
   H(+) + 2 6,7-dimethyl-8-(1-D-ribityl)lumazine -> riboflavin + 5-amino-6-(D-ribitylamino)uracil  (cytoplasm)
   Genes: Q88QH8_PSEPK

3. RBB942DF5, EC 2.7.7.2
   H(+) + FMN + ATP -> diphosphate + FAD  (cytoplasm)
   Genes: Q88Q93_PSEPK